One subsystem of modelKMX_Hemoglobin (edkerk/pcSecYeastSpecies), a genome-scale metabolic model of an organism or community that the file does not name: 21465 reactions and 269 genes (part 49 of 97).
The model file names no subsystems; reactions are grouped by the subsystem or pathway that their identifiers have in BiGG, VMH, KEGG or MetaCyc, so a group may be only a fragment of its pathway.

9174. KLMA_30028_OG_M1_ERNG_NG_OSTC_complex ER N-glycosylation
   2 Glucose(3)Mannose(9)GlucoseNAc(2)-PP-dolichol [endoplasmic reticulum] + KLMA_30028_OG_M1 [endoplasmic reticulum] => 2 dolichyl phosphate[endoplasmic reticulum] + KLMA_30028_OG_M1_G3M9 [endoplasmic reticulum]

9175. KLMA_30028_export sp to cytosol
   KLMA_30028_sp [endoplasmic reticulum] => KLMA 30028 sp [cytoplasm]

9176. KLMA 30028 OG M1 M9 ERADM sec Sbh1p Sss1p Ssh1p Cdc48p Ubx2p Ufd1p Npl4p complex
   8 Ubiquitin for Transfer [cytoplasm] + KLMA_30028_OG_M1_M9_misf_G5 [endoplasmic reticulum] => 8 Ubiquitin [cytoplasm] + KLMA 30028 OG M1 M9 misf G6 [cytoplasm]

9177. KLMA 30028 OG M1 M9 ERAD sec Dsk2p Rad23p Png1p Uba1p complex
   KLMA 30028 OG M1 M9 misf G6 [cytoplasm] => 4 N-acetyl-alpha-D-glucosamine 1-phosphate [cytoplasm] + 16 D-mannose [endoplasmic reticulum] + KLMA 30028 misfolding [cytoplasm]

9178. KLMA 30028 OG M1 M8 GNG G4 GOG G2 mature GLER COPI formation Arf1p Gea1p Gea2p Rer1p Erd2p Cop1p Sec26p Sec27p Sec21p Ret2p Sec28p Ret3p
   2 H2O [cytoplasm] + 2 GTP [cytoplasm] + KLMA 30028 OG M1 M8 GNG G4 GOG G2 mature[Golgi] [Golgi] => 2 H+ [cytoplasm] + 2 phosphate [cytoplasm] + 2 GDP [cytoplasm] + KLMA 30028 OG M1 M8 GNG G4 GOG G2 mature COPI G1 [cytoplasm]

9179. KLMA 30028 OG M1 M8 GNG G4 GOG G2 mature GLER COPI uncoating and fission Rer1p Ret2p Cop1p Sec27p Sec21p Bet1p
   KLMA 30028 OG M1 M8 GNG G4 GOG G2 mature COPI G1 [cytoplasm] => KLMA_30028_mature [endoplasmic reticulum]

9180. KLMA_30031 Signal peptidase
   H2O [cytoplasm] + KLMA 30031 translocate 3 [cytoplasm] => KLMA_30031 [endoplasmic reticulum] + KLMA_30031_sp [endoplasmic reticulum]

9181. KLMA_30031_OG_EROG_Pmt2p_Pmt5p_Pmt1p_Pmt6p_Pmt4p_Pmt3p_complex ER O-glycosylation
   2 dolichyl D-mannosyl phosphate [endoplasmic reticulum] + KLMA_30031 [endoplasmic reticulum] => 2 dolichyl phosphate[endoplasmic reticulum] + KLMA_30031_OG_M1 [endoplasmic reticulum]

9182. KLMA_30031_OG_M1_ERNG_NG_OSTC_complex ER N-glycosylation
   Glucose(3)Mannose(9)GlucoseNAc(2)-PP-dolichol [endoplasmic reticulum] + KLMA_30031_OG_M1 [endoplasmic reticulum] => dolichyl phosphate[endoplasmic reticulum] + KLMA_30031_OG_M1_G3M9 [endoplasmic reticulum]

9183. KLMA_30031_export sp to cytosol
   KLMA_30031_sp [endoplasmic reticulum] => KLMA 30031 sp [cytoplasm]

9184. KLMA_30031_OG_M1_M9_Survaliancecplx formation of misfoled protein_Yos9p_Hrd1p_Hrd3p
   8 Ubiquitin for Transfer [cytoplasm] + KLMA_30031_OG_M1_M9_misf_G5 [endoplasmic reticulum] => 8 Ubiquitin [cytoplasm] + KLMA 30031 OG M1 M9 misf G6 [cytoplasm]

9185. KLMA 30031 OG M1 M9 ERAD sec Dsk2p Rad23p Png1p Uba1p complex
   KLMA 30031 OG M1 M9 misf G6 [cytoplasm] => 2 N-acetyl-alpha-D-glucosamine 1-phosphate [cytoplasm] + 9 D-mannose [endoplasmic reticulum] + KLMA 30031 misfolding [cytoplasm]

9186. KLMA_30034 Signal peptidase
   H2O [cytoplasm] + KLMA 30034 translocate 3 [cytoplasm] => KLMA_30034 [endoplasmic reticulum] + KLMA_30034_sp [endoplasmic reticulum]

9187. KLMA_30034_ERNG_NG_OSTC_complex ER N-glycosylation
   8 Glucose(3)Mannose(9)GlucoseNAc(2)-PP-dolichol [endoplasmic reticulum] + KLMA_30034 [endoplasmic reticulum] => 8 dolichyl phosphate[endoplasmic reticulum] + KLMA_30034_G3M9 [endoplasmic reticulum]

9188. KLMA_30034_export sp to cytosol
   KLMA_30034_sp [endoplasmic reticulum] => KLMA 30034 sp [cytoplasm]

9189. KLMA_30034_M9_Survaliancecplx formation of misfoled protein_Yos9p_Hrd1p_Hrd3p
   8 Ubiquitin for Transfer [cytoplasm] + KLMA_30034_M9_misf_G5 [endoplasmic reticulum] => 8 Ubiquitin [cytoplasm] + KLMA 30034 M9 misf G6 [cytoplasm]

9190. KLMA 30034 M9 ERAD sec Dsk2p Rad23p Png1p Uba1p complex
   KLMA 30034 M9 misf G6 [cytoplasm] => 16 N-acetyl-alpha-D-glucosamine 1-phosphate [cytoplasm] + 56 D-mannose [endoplasmic reticulum] + KLMA 30034 misfolding [cytoplasm]

9191. KLMA 30034 M8 GNG G4 mature LDSV Arf1p Sec3p Sec5p Sec6p Sec8p Sec10p Sec15p Exo70p Exo84p Sec4p Chc1p Clc1p
   H2O [cytoplasm] + GTP [cytoplasm] + KLMA 30034 M8 GNG G4 mature[Golgi] [Golgi] => H+ [cytoplasm] + phosphate [cytoplasm] + GDP [cytoplasm] + KLMA_30034_folding [cell envelope]

9192. r_1218_3_complex_formation
   KLMA_30034_folding [cell envelope] => r 1218 3 complex [cytoplasm]

9193. r_1241_4_complex_formation
   KLMA_30034_folding [cell envelope] => r 1241 4 complex [cytoplasm]

9194. r_1243_8_complex_formation
   KLMA_30034_folding [cell envelope] => r 1243 8 complex [cytoplasm]

9195. r_1256_9_complex_formation
   KLMA_30034_folding [cell envelope] => r 1256 9 complex [cytoplasm]

9196. r_1296_3_complex_formation
   KLMA_30034_folding [cell envelope] => r 1296 3 complex [cytoplasm]

9197. r_1297_8_complex_formation
   KLMA_30034_folding [cell envelope] => r 1297 8 complex [cytoplasm]

9198. KLMA_30035 Signal peptidase
   H2O [cytoplasm] + KLMA 30035 translocate 3 [cytoplasm] => KLMA_30035 [endoplasmic reticulum] + KLMA_30035_sp [endoplasmic reticulum]

9199. KLMA_30035_export sp to cytosol
   KLMA_30035_sp [endoplasmic reticulum] => KLMA 30035 sp [cytoplasm]

9200. KLMA_30035_ERADM_sec_Sbh1p_Sss1p_Ssh1p_Cdc48p_Ubx2p_Ufd1p_Npl4p_complex
   8 Ubiquitin for Transfer [cytoplasm] + KLMA_30035_misf_G5 [endoplasmic reticulum] => 8 Ubiquitin [cytoplasm] + KLMA 30035 misf G6 [cytoplasm]

9201. KLMA 30035 mature GLER COPI formation Arf1p Gea1p Gea2p Rer1p Erd2p Cop1p Sec26p Sec27p Sec21p Ret2p Sec28p Ret3p
   2 H2O [cytoplasm] + 2 GTP [cytoplasm] + KLMA 30035 mature[Golgi] [Golgi] => 2 H+ [cytoplasm] + 2 phosphate [cytoplasm] + 2 GDP [cytoplasm] + KLMA 30035 mature COPI G1 [cytoplasm]

9202. KLMA 30035 mature GLER COPI uncoating and fission Rer1p Ret2p Cop1p Sec27p Sec21p Bet1p
   KLMA 30035 mature COPI G1 [cytoplasm] => KLMA_30035_mature [endoplasmic reticulum]

9203. KLMA_30035_mature_GLER3_final demand
   KLMA_30035_mature [endoplasmic reticulum] => KLMA_30035_folding [endoplasmic reticulum membrane]

9204. r_0362_complex_formation
   KLMA_30035_folding [endoplasmic reticulum membrane] => r 0362 complex [cytoplasm]

9205. r_0375_2_complex_formation
   KLMA_30035_folding [endoplasmic reticulum membrane] => r 0375 2 complex [cytoplasm]

9206. r_0381_complex_formation
   KLMA_30035_folding [endoplasmic reticulum membrane] => r 0381 complex [cytoplasm]

9207. KLMA_30063 Signal peptidase
   H2O [cytoplasm] + KLMA 30063 translocate 3 [cytoplasm] => KLMA_30063 [endoplasmic reticulum] + KLMA_30063_sp [endoplasmic reticulum]

9208. KLMA_30063_ERNG_NG_OSTC_complex ER N-glycosylation
   Glucose(3)Mannose(9)GlucoseNAc(2)-PP-dolichol [endoplasmic reticulum] + KLMA_30063 [endoplasmic reticulum] => dolichyl phosphate[endoplasmic reticulum] + KLMA_30063_G3M9 [endoplasmic reticulum]

9209. KLMA_30063_export sp to cytosol
   KLMA_30063_sp [endoplasmic reticulum] => KLMA 30063 sp [cytoplasm]

9210. KLMA_30063_M9_Survaliancecplx formation of misfoled protein_Yos9p_Hrd1p_Hrd3p
   8 Ubiquitin for Transfer [cytoplasm] + KLMA_30063_M9_misf_G5 [endoplasmic reticulum] => 8 Ubiquitin [cytoplasm] + KLMA 30063 M9 misf G6 [cytoplasm]

9211. KLMA 30063 M9 ERAD sec Dsk2p Rad23p Png1p Uba1p complex
   KLMA 30063 M9 misf G6 [cytoplasm] => 2 N-acetyl-alpha-D-glucosamine 1-phosphate [cytoplasm] + 7 D-mannose [endoplasmic reticulum] + KLMA 30063 misfolding [cytoplasm]

9212. KLMA 30063 M8 GNG G4 mature LDSV Arf1p Sec3p Sec5p Sec6p Sec8p Sec10p Sec15p Exo70p Exo84p Sec4p Chc1p Clc1p
   H2O [cytoplasm] + GTP [cytoplasm] + KLMA 30063 M8 GNG G4 mature[Golgi] [Golgi] => H+ [cytoplasm] + phosphate [cytoplasm] + GDP [cytoplasm] + KLMA_30063_folding [cell envelope]

9213. r_0402_1_complex_formation
   KLMA_30063_folding [cell envelope] => r 0402 1 complex [cytoplasm]

9214. KLMA_30073_Post_translation_PSTA_sec_BIP_NEFS_complex
   14 ATP [cytoplasm] + 14 H2O [cytoplasm] + KLMA 30073 translocate 3 [cytoplasm] => 14 H+ [cytoplasm] + 14 ADP [cytoplasm] + 14 phosphate [cytoplasm] + KLMA_30073 [endoplasmic reticulum]

9215. KLMA_30073_Survaliancecplx formation of misfoled protein_Yos9p_Hrd1p_Hrd3p
   8 Ubiquitin for Transfer [cytoplasm] + KLMA_30073_misf_G5 [endoplasmic reticulum] => 8 Ubiquitin [cytoplasm] + KLMA 30073 misf G6 [cytoplasm]

9216. KLMA 30073 mature LDSV Arf1p Sec3p Sec5p Sec6p Sec8p Sec10p Sec15p Exo70p Exo84p Sec4p Chc1p Clc1p
   H2O [cytoplasm] + GTP [cytoplasm] + KLMA 30073 mature[Golgi] [Golgi] => H+ [cytoplasm] + phosphate [cytoplasm] + GDP [cytoplasm] + KLMA_30073_folding [cell envelope]

9217. r_1318_19_complex_formation
   KLMA_30073_folding [cell envelope] => r 1318 19 complex [cytoplasm]

9218. r_1319_19_fwd_complex_formation
   KLMA_30073_folding [cell envelope] => r 1319 19 fwd complex [cytoplasm]

9219. r_1319_19_rvs_complex_formation
   KLMA_30073_folding [cell envelope] => r 1319 19 rvs complex [cytoplasm]

9220. r_1327_19_complex_formation
   KLMA_30073_folding [cell envelope] => r 1327 19 complex [cytoplasm]

9221. r_1330_19_complex_formation
   KLMA_30073_folding [cell envelope] => r 1330 19 complex [cytoplasm]

9222. r_1332_14_complex_formation
   KLMA_30073_folding [cell envelope] => r 1332 14 complex [cytoplasm]

9223. r_1340_10_complex_formation
   KLMA_30073_folding [cell envelope] => r 1340 10 complex [cytoplasm]

9224. r_1342_19_complex_formation
   KLMA_30073_folding [cell envelope] => r 1342 19 complex [cytoplasm]

9225. r_1354_19_complex_formation
   KLMA_30073_folding [cell envelope] => r 1354 19 complex [cytoplasm]

9226. r_1356_17_complex_formation
   KLMA_30073_folding [cell envelope] => r 1356 17 complex [cytoplasm]

9227. r_1357_20_complex_formation
   KLMA_30073_folding [cell envelope] => r 1357 20 complex [cytoplasm]

9228. r_1361_19_complex_formation
   KLMA_30073_folding [cell envelope] => r 1361 19 complex [cytoplasm]

9229. r_1363_20_complex_formation
   KLMA_30073_folding [cell envelope] => r 1363 20 complex [cytoplasm]

9230. r_1365_19_complex_formation
   KLMA_30073_folding [cell envelope] => r 1365 19 complex [cytoplasm]

9231. r_1367_20_complex_formation
   KLMA_30073_folding [cell envelope] => r 1367 20 complex [cytoplasm]

9232. r_1368_18_complex_formation
   KLMA_30073_folding [cell envelope] => r 1368 18 complex [cytoplasm]

9233. r_1369_19_complex_formation
   KLMA_30073_folding [cell envelope] => r 1369 19 complex [cytoplasm]

9234. r_1370_10_complex_formation
   KLMA_30073_folding [cell envelope] => r 1370 10 complex [cytoplasm]

9235. r_1371_19_complex_formation
   KLMA_30073_folding [cell envelope] => r 1371 19 complex [cytoplasm]

9236. r_1373_19_complex_formation
   KLMA_30073_folding [cell envelope] => r 1373 19 complex [cytoplasm]

9237. r_1374_19_complex_formation
   KLMA_30073_folding [cell envelope] => r 1374 19 complex [cytoplasm]

9238. r_1375_19_complex_formation
   KLMA_30073_folding [cell envelope] => r 1375 19 complex [cytoplasm]

9239. r_1377_20_complex_formation
   KLMA_30073_folding [cell envelope] => r 1377 20 complex [cytoplasm]

9240. r_1378_20_complex_formation
   KLMA_30073_folding [cell envelope] => r 1378 20 complex [cytoplasm]

9241. r_1379_19_complex_formation
   KLMA_30073_folding [cell envelope] => r 1379 19 complex [cytoplasm]

9242. r_1401_19_complex_formation
   KLMA_30073_folding [cell envelope] => r 1401 19 complex [cytoplasm]

9243. r_1402_19_complex_formation
   KLMA_30073_folding [cell envelope] => r 1402 19 complex [cytoplasm]

9244. r_1403_19_complex_formation
   KLMA_30073_folding [cell envelope] => r 1403 19 complex [cytoplasm]

9245. r_1451_9_fwd_complex_formation
   KLMA_30073_folding [cell envelope] => r 1451 9 fwd complex [cytoplasm]

9246. r_1451_9_rvs_complex_formation
   KLMA_30073_folding [cell envelope] => r 1451 9 rvs complex [cytoplasm]

9247. r_1452_13_fwd_complex_formation
   KLMA_30073_folding [cell envelope] => r 1452 13 fwd complex [cytoplasm]

9248. r_1452_13_rvs_complex_formation
   KLMA_30073_folding [cell envelope] => r 1452 13 rvs complex [cytoplasm]

9249. r_1453_15_fwd_complex_formation
   KLMA_30073_folding [cell envelope] => r 1453 15 fwd complex [cytoplasm]

9250. r_1453_15_rvs_complex_formation
   KLMA_30073_folding [cell envelope] => r 1453 15 rvs complex [cytoplasm]

9251. r_1454_4_fwd_complex_formation
   KLMA_30073_folding [cell envelope] => r 1454 4 fwd complex [cytoplasm]

9252. r_1454_4_rvs_complex_formation
   KLMA_30073_folding [cell envelope] => r 1454 4 rvs complex [cytoplasm]

9253. r_1456_4_fwd_complex_formation
   KLMA_30073_folding [cell envelope] => r 1456 4 fwd complex [cytoplasm]

9254. r_1456_4_rvs_complex_formation
   KLMA_30073_folding [cell envelope] => r 1456 4 rvs complex [cytoplasm]

9255. r_1458_15_fwd_complex_formation
   KLMA_30073_folding [cell envelope] => r 1458 15 fwd complex [cytoplasm]

9256. r_1458_15_rvs_complex_formation
   KLMA_30073_folding [cell envelope] => r 1458 15 rvs complex [cytoplasm]

9257. r_1459_16_fwd_complex_formation
   KLMA_30073_folding [cell envelope] => r 1459 16 fwd complex [cytoplasm]

9258. r_1459_16_rvs_complex_formation
   KLMA_30073_folding [cell envelope] => r 1459 16 rvs complex [cytoplasm]

9259. r_1460_17_fwd_complex_formation
   KLMA_30073_folding [cell envelope] => r 1460 17 fwd complex [cytoplasm]

9260. r_1460_17_rvs_complex_formation
   KLMA_30073_folding [cell envelope] => r 1460 17 rvs complex [cytoplasm]

9261. r_1462_7_fwd_complex_formation
   KLMA_30073_folding [cell envelope] => r 1462 7 fwd complex [cytoplasm]

9262. r_1462_7_rvs_complex_formation
   KLMA_30073_folding [cell envelope] => r 1462 7 rvs complex [cytoplasm]

9263. r_1463_7_fwd_complex_formation
   KLMA_30073_folding [cell envelope] => r 1463 7 fwd complex [cytoplasm]

9264. r_1463_7_rvs_complex_formation
   KLMA_30073_folding [cell envelope] => r 1463 7 rvs complex [cytoplasm]

9265. r_1464_17_fwd_complex_formation
   KLMA_30073_folding [cell envelope] => r 1464 17 fwd complex [cytoplasm]

9266. r_1464_17_rvs_complex_formation
   KLMA_30073_folding [cell envelope] => r 1464 17 rvs complex [cytoplasm]

9267. Importing KLMA_30089 into m
   KLMA 30089 peptide [cytoplasm] => KLMA 30089 peptide [mitochondrion]

9268. export KLMA_30089 subunit from m
   KLMA 30089 subunit [mitochondrion] => KLMA 30089 subunit [cytoplasm]

9269. KLMA_30093 Signal peptidase
   H2O [cytoplasm] + KLMA 30093 translocate 3 [cytoplasm] => KLMA_30093 [endoplasmic reticulum] + KLMA_30093_sp [endoplasmic reticulum]

9270. KLMA_30093_ERNG_NG_OSTC_complex ER N-glycosylation
   2 Glucose(3)Mannose(9)GlucoseNAc(2)-PP-dolichol [endoplasmic reticulum] + KLMA_30093 [endoplasmic reticulum] => 2 dolichyl phosphate[endoplasmic reticulum] + KLMA_30093_G3M9 [endoplasmic reticulum]

9271. KLMA_30093_export sp to cytosol
   KLMA_30093_sp [endoplasmic reticulum] => KLMA 30093 sp [cytoplasm]

9272. KLMA_30093_M9_Survaliancecplx formation of misfoled protein_Yos9p_Hrd1p_Hrd3p
   8 Ubiquitin for Transfer [cytoplasm] + KLMA_30093_M9_misf_G5 [endoplasmic reticulum] => 8 Ubiquitin [cytoplasm] + KLMA 30093 M9 misf G6 [cytoplasm]

9273. KLMA 30093 M9 ERAD sec Dsk2p Rad23p Png1p Uba1p complex
   KLMA 30093 M9 misf G6 [cytoplasm] => 4 N-acetyl-alpha-D-glucosamine 1-phosphate [cytoplasm] + 14 D-mannose [endoplasmic reticulum] + KLMA 30093 misfolding [cytoplasm]

9274. KLMA 30093 M8 GNG G4 mature LDSV Arf1p Sec3p Sec5p Sec6p Sec8p Sec10p Sec15p Exo70p Exo84p Sec4p Chc1p Clc1p
   H2O [cytoplasm] + GTP [cytoplasm] + KLMA 30093 M8 GNG G4 mature[Golgi] [Golgi] => H+ [cytoplasm] + phosphate [cytoplasm] + GDP [cytoplasm] + KLMA_30093_folding [cell envelope]

9275. r_1311_1_fwd_complex_formation
   KLMA_30093_folding [cell envelope] => r 1311 1 fwd complex [cytoplasm]

9276. r_1311_1_rvs_complex_formation
   KLMA_30093_folding [cell envelope] => r 1311 1 rvs complex [cytoplasm]

9277. r_1312_1_fwd_complex_formation
   KLMA_30093_folding [cell envelope] => r 1312 1 fwd complex [cytoplasm]

9278. r_1312_1_rvs_complex_formation
   KLMA_30093_folding [cell envelope] => r 1312 1 rvs complex [cytoplasm]

9279. r_1313_1_fwd_complex_formation
   KLMA_30093_folding [cell envelope] => r 1313 1 fwd complex [cytoplasm]

9280. r_1313_1_rvs_complex_formation
   KLMA_30093_folding [cell envelope] => r 1313 1 rvs complex [cytoplasm]

9281. r_1315_1_fwd_complex_formation
   KLMA_30093_folding [cell envelope] => r 1315 1 fwd complex [cytoplasm]

9282. r_1315_1_rvs_complex_formation
   KLMA_30093_folding [cell envelope] => r 1315 1 rvs complex [cytoplasm]

9283. r_1316_1_fwd_complex_formation
   KLMA_30093_folding [cell envelope] => r 1316 1 fwd complex [cytoplasm]

9284. r_1316_1_rvs_complex_formation
   KLMA_30093_folding [cell envelope] => r 1316 1 rvs complex [cytoplasm]

9285. r_1317_1_fwd_complex_formation
   KLMA_30093_folding [cell envelope] => r 1317 1 fwd complex [cytoplasm]

9286. r_1317_1_rvs_complex_formation
   KLMA_30093_folding [cell envelope] => r 1317 1 rvs complex [cytoplasm]

9287. r_1347_1_fwd_complex_formation
   KLMA_30093_folding [cell envelope] => r 1347 1 fwd complex [cytoplasm]

9288. r_1347_1_rvs_complex_formation
   KLMA_30093_folding [cell envelope] => r 1347 1 rvs complex [cytoplasm]

9289. r_1400_1_fwd_complex_formation
   KLMA_30093_folding [cell envelope] => r 1400 1 fwd complex [cytoplasm]

9290. r_1400_1_rvs_complex_formation
   KLMA_30093_folding [cell envelope] => r 1400 1 rvs complex [cytoplasm]

9291. r_1405_5_fwd_complex_formation
   KLMA_30093_folding [cell envelope] => r 1405 5 fwd complex [cytoplasm]

9292. r_1405_5_rvs_complex_formation
   KLMA_30093_folding [cell envelope] => r 1405 5 rvs complex [cytoplasm]

9293. r_1406_3_fwd_complex_formation
   KLMA_30093_folding [cell envelope] => r 1406 3 fwd complex [cytoplasm]

9294. r_1406_3_rvs_complex_formation
   KLMA_30093_folding [cell envelope] => r 1406 3 rvs complex [cytoplasm]

9295. r_1407_5_fwd_complex_formation
   KLMA_30093_folding [cell envelope] => r 1407 5 fwd complex [cytoplasm]

9296. r_1407_5_rvs_complex_formation
   KLMA_30093_folding [cell envelope] => r 1407 5 rvs complex [cytoplasm]

9297. r_1408_4_fwd_complex_formation
   KLMA_30093_folding [cell envelope] => r 1408 4 fwd complex [cytoplasm]

9298. r_1408_4_rvs_complex_formation
   KLMA_30093_folding [cell envelope] => r 1408 4 rvs complex [cytoplasm]

9299. r_1409_5_fwd_complex_formation
   KLMA_30093_folding [cell envelope] => r 1409 5 fwd complex [cytoplasm]

9300. r_1409_5_rvs_complex_formation
   KLMA_30093_folding [cell envelope] => r 1409 5 rvs complex [cytoplasm]

9301. r_1410_2_fwd_complex_formation
   KLMA_30093_folding [cell envelope] => r 1410 2 fwd complex [cytoplasm]

9302. r_1410_2_rvs_complex_formation
   KLMA_30093_folding [cell envelope] => r 1410 2 rvs complex [cytoplasm]

9303. r_1411_2_fwd_complex_formation
   KLMA_30093_folding [cell envelope] => r 1411 2 fwd complex [cytoplasm]

9304. r_1411_2_rvs_complex_formation
   KLMA_30093_folding [cell envelope] => r 1411 2 rvs complex [cytoplasm]

9305. r_1412_4_fwd_complex_formation
   KLMA_30093_folding [cell envelope] => r 1412 4 fwd complex [cytoplasm]

9306. r_1412_4_rvs_complex_formation
   KLMA_30093_folding [cell envelope] => r 1412 4 rvs complex [cytoplasm]

9307. r_1413_4_fwd_complex_formation
   KLMA_30093_folding [cell envelope] => r 1413 4 fwd complex [cytoplasm]

9308. r_1413_4_rvs_complex_formation
   KLMA_30093_folding [cell envelope] => r 1413 4 rvs complex [cytoplasm]

9309. r_1416_4_fwd_complex_formation
   KLMA_30093_folding [cell envelope] => r 1416 4 fwd complex [cytoplasm]

9310. r_1416_4_rvs_complex_formation
   KLMA_30093_folding [cell envelope] => r 1416 4 rvs complex [cytoplasm]

9311. r_1418_7_fwd_complex_formation
   KLMA_30093_folding [cell envelope] => r 1418 7 fwd complex [cytoplasm]

9312. r_1418_7_rvs_complex_formation
   KLMA_30093_folding [cell envelope] => r 1418 7 rvs complex [cytoplasm]

9313. r_1419_5_fwd_complex_formation
   KLMA_30093_folding [cell envelope] => r 1419 5 fwd complex [cytoplasm]

9314. r_1419_5_rvs_complex_formation
   KLMA_30093_folding [cell envelope] => r 1419 5 rvs complex [cytoplasm]

9315. r_1423_6_fwd_complex_formation
   KLMA_30093_folding [cell envelope] => r 1423 6 fwd complex [cytoplasm]

9316. r_1423_6_rvs_complex_formation
   KLMA_30093_folding [cell envelope] => r 1423 6 rvs complex [cytoplasm]

9317. r_1424_7_fwd_complex_formation
   KLMA_30093_folding [cell envelope] => r 1424 7 fwd complex [cytoplasm]

9318. r_1424_7_rvs_complex_formation
   KLMA_30093_folding [cell envelope] => r 1424 7 rvs complex [cytoplasm]

9319. r_1425_13_fwd_complex_formation
   KLMA_30093_folding [cell envelope] => r 1425 13 fwd complex [cytoplasm]

9320. r_1425_13_rvs_complex_formation
   KLMA_30093_folding [cell envelope] => r 1425 13 rvs complex [cytoplasm]

9321. r_1428_2_fwd_complex_formation
   KLMA_30093_folding [cell envelope] => r 1428 2 fwd complex [cytoplasm]

9322. r_1428_2_rvs_complex_formation
   KLMA_30093_folding [cell envelope] => r 1428 2 rvs complex [cytoplasm]

9323. r_1429_4_fwd_complex_formation
   KLMA_30093_folding [cell envelope] => r 1429 4 fwd complex [cytoplasm]

9324. r_1429_4_rvs_complex_formation
   KLMA_30093_folding [cell envelope] => r 1429 4 rvs complex [cytoplasm]

9325. Importing KLMA_30105 into m
   KLMA 30105 peptide [cytoplasm] => KLMA 30105 peptide [mitochondrion]

9326. export KLMA_30105 subunit from m
   KLMA 30105 subunit [mitochondrion] => KLMA 30105 subunit [cytoplasm]

9327. KLMA_30107 Signal peptidase
   H2O [cytoplasm] + KLMA 30107 translocate 3 [cytoplasm] => KLMA_30107 [endoplasmic reticulum] + KLMA_30107_sp [endoplasmic reticulum]

9328. KLMA_30107_export sp to cytosol
   KLMA_30107_sp [endoplasmic reticulum] => KLMA 30107 sp [cytoplasm]

9329. KLMA 30107 GPI G6 OG M1 M9 ERADM sec Sbh1p Sss1p Ssh1p Cdc48p Ubx2p Ufd1p Npl4p complex
   8 Ubiquitin for Transfer [cytoplasm] + KLMA_30107_GPI_G6_OG_M1_M9_misf_G5 [endoplasmic reticulum] => 8 Ubiquitin [cytoplasm] + KLMA 30107 GPI G6 OG M1 M9 misf G6 [cytoplasm]

9330. KLMA 30107 GPI G6 OG M1 M9 ERAD sec Dsk2p Rad23p Png1p Uba1p complex
   KLMA 30107 GPI G6 OG M1 M9 misf G6 [cytoplasm] => 4 N-acetyl-alpha-D-glucosamine 1-phosphate [cytoplasm] + 17 D-mannose [endoplasmic reticulum] + KLMA 30107 misfolding [cytoplasm]

9331. KLMA 30107 GPI G6 OG M1 M8 GNG G4 GOG G2 mature GLER COPI formation Arf1p Gea1p Gea2p Rer1p Erd2p Cop1p Sec26p Sec27p Sec21p Ret2p Sec28p Ret3p
   2 H2O [cytoplasm] + 2 GTP [cytoplasm] + KLMA 30107 GPI G6 OG M1 M8 GNG G4 GOG G2 mature[Golgi] [Golgi] => 2 H+ [cytoplasm] + 2 phosphate [cytoplasm] + 2 GDP [cytoplasm] + KLMA 30107 GPI G6 OG M1 M8 GNG G4 GOG G2 mature COPI G1 [cytoplasm]

9332. KLMA 30107 GPI G6 OG M1 M8 GNG G4 GOG G2 mature GLER COPI uncoating and fission Rer1p Ret2p Cop1p Sec27p Sec21p Bet1p
   KLMA 30107 GPI G6 OG M1 M8 GNG G4 GOG G2 mature COPI G1 [cytoplasm] => KLMA_30107_mature [endoplasmic reticulum]

9333. KLMA_30124_Post_translation_PSTB_sec_Get1_Get2_complex
   KLMA 30124 translocate 2 [cytoplasm] => KLMA_30124 [endoplasmic reticulum]

9334. KLMA_30124_GPI_G6_Survaliancecplx formation of misfoled protein_Yos9p_Hrd1p_Hrd3p
   8 Ubiquitin for Transfer [cytoplasm] + KLMA_30124_GPI_G6_misf_G5 [endoplasmic reticulum] => 8 Ubiquitin [cytoplasm] + KLMA 30124 GPI G6 misf G6 [cytoplasm]

9335. KLMA 30124 GPI G6 mature LDSV Arf1p Sec3p Sec5p Sec6p Sec8p Sec10p Sec15p Exo70p Exo84p Sec4p Chc1p Clc1p
   H2O [cytoplasm] + GTP [cytoplasm] + KLMA 30124 GPI G6 mature[Golgi] [Golgi] => H+ [cytoplasm] + phosphate [cytoplasm] + GDP [cytoplasm] + KLMA_30124_folding [cell envelope]

9336. r_0052_fwd_complex_formation
   KLMA_80408_folding [mitochondrial membrane] + KLMA_20466_folding [mitochondrial membrane] + KLMA_50550_folding [cell envelope] + KLMA_30124_folding [cell envelope] => r 0052 fwd complex [cytoplasm]

9337. r_0052_rvs_complex_formation
   KLMA_80408_folding [mitochondrial membrane] + KLMA_20466_folding [mitochondrial membrane] + KLMA_50550_folding [cell envelope] + KLMA_30124_folding [cell envelope] => r 0052 rvs complex [cytoplasm]

9338. r_0053_fwd_complex_formation
   KLMA_80408_folding [mitochondrial membrane] + KLMA_20466_folding [mitochondrial membrane] + KLMA_50550_folding [cell envelope] + KLMA_30124_folding [cell envelope] => r 0053 fwd complex [cytoplasm]

9339. r_0053_rvs_complex_formation
   KLMA_80408_folding [mitochondrial membrane] + KLMA_20466_folding [mitochondrial membrane] + KLMA_50550_folding [cell envelope] + KLMA_30124_folding [cell envelope] => r 0053 rvs complex [cytoplasm]

9340. Importing KLMA_30148 into m
   KLMA 30148 peptide [cytoplasm] => KLMA 30148 peptide [mitochondrion]

9341. export KLMA_30148 subunit from m
   KLMA 30148 subunit [mitochondrion] => KLMA 30148 subunit [cytoplasm]

9342. KLMA_30152 Signal peptidase
   H2O [cytoplasm] + KLMA 30152 translocate 3 [cytoplasm] => KLMA_30152 [endoplasmic reticulum] + KLMA_30152_sp [endoplasmic reticulum]

9343. KLMA_30152_ERNG_NG_OSTC_complex ER N-glycosylation
   3 Glucose(3)Mannose(9)GlucoseNAc(2)-PP-dolichol [endoplasmic reticulum] + KLMA_30152 [endoplasmic reticulum] => 3 dolichyl phosphate[endoplasmic reticulum] + KLMA_30152_G3M9 [endoplasmic reticulum]

9344. KLMA_30152_export sp to cytosol
   KLMA_30152_sp [endoplasmic reticulum] => KLMA 30152 sp [cytoplasm]

9345. KLMA_30152_M9_Survaliancecplx formation of misfoled protein_Yos9p_Hrd1p_Hrd3p
   8 Ubiquitin for Transfer [cytoplasm] + KLMA_30152_M9_misf_G5 [endoplasmic reticulum] => 8 Ubiquitin [cytoplasm] + KLMA 30152 M9 misf G6 [cytoplasm]

9346. KLMA 30152 M9 ERAD sec Dsk2p Rad23p Png1p Uba1p complex
   KLMA 30152 M9 misf G6 [cytoplasm] => 6 N-acetyl-alpha-D-glucosamine 1-phosphate [cytoplasm] + 21 D-mannose [endoplasmic reticulum] + KLMA 30152 misfolding [cytoplasm]

9347. KLMA 30152 M8 GNG G4 mature HDSVI Arf1p Pep12p Swa2p Chc1p Clc1p Apl4p Apl2p Apm1p Aps1p
   H2O [cytoplasm] + GTP [cytoplasm] + KLMA 30152 M8 GNG G4 mature[Golgi] [Golgi] => H+ [cytoplasm] + phosphate [cytoplasm] + GDP [cytoplasm] + KLMA_30152_M8_GNG_G4_mature [cell envelope]

9348. KLMA 30152 M8 GNG G4 mature HDSVII Vps1p Chc1p Clc1p
   H2O [cytoplasm] + GTP [cytoplasm] + KLMA_30152_M8_GNG_G4_mature [cell envelope] => H+ [cytoplasm] + phosphate [cytoplasm] + GDP [cytoplasm] + KLMA 30152 folding [extracellular]

9349. r_0377_3_complex_formation
   KLMA 30152 folding [extracellular] => r 0377 3 complex [cytoplasm]

9350. r_0379_3_complex_formation
   KLMA 30152 folding [extracellular] => r 0379 3 complex [cytoplasm]

9351. r_0380_3_complex_formation
   KLMA 30152 folding [extracellular] => r 0380 3 complex [cytoplasm]

9352. r_1200_3_complex_formation
   KLMA 30152 folding [extracellular] => r 1200 3 complex [cytoplasm]

9353. KLMA_30155_Post_translation_PSTA_sec_BIP_NEFS_complex
   14 ATP [cytoplasm] + 14 H2O [cytoplasm] + KLMA 30155 translocate 3 [cytoplasm] => 14 H+ [cytoplasm] + 14 ADP [cytoplasm] + 14 phosphate [cytoplasm] + KLMA_30155 [endoplasmic reticulum]

9354. KLMA_30155_Survaliancecplx formation of misfoled protein_Yos9p_Hrd1p_Hrd3p
   8 Ubiquitin for Transfer [cytoplasm] + KLMA_30155_misf_G5 [endoplasmic reticulum] => 8 Ubiquitin [cytoplasm] + KLMA 30155 misf G6 [cytoplasm]

9355. KLMA 30155 mature LDSV Arf1p Sec3p Sec5p Sec6p Sec8p Sec10p Sec15p Exo70p Exo84p Sec4p Chc1p Clc1p
   H2O [cytoplasm] + GTP [cytoplasm] + KLMA 30155 mature[Golgi] [Golgi] => H+ [cytoplasm] + phosphate [cytoplasm] + GDP [cytoplasm] + KLMA_30155_folding [cell envelope]

9356. r_0148_1_complex_formation
   KLMA_30155_folding [cell envelope] => r 0148 1 complex [cytoplasm]

9357. KLMA_30158 Signal peptidase
   H2O [cytoplasm] + KLMA 30158 translocate 3 [cytoplasm] => KLMA_30158 [endoplasmic reticulum] + KLMA_30158_sp [endoplasmic reticulum]

9358. KLMA_30158_export sp to cytosol
   KLMA_30158_sp [endoplasmic reticulum] => KLMA 30158 sp [cytoplasm]

9359. KLMA_30158_ERADM_sec_Sbh1p_Sss1p_Ssh1p_Cdc48p_Ubx2p_Ufd1p_Npl4p_complex
   8 Ubiquitin for Transfer [cytoplasm] + KLMA_30158_misf_G5 [endoplasmic reticulum] => 8 Ubiquitin [cytoplasm] + KLMA 30158 misf G6 [cytoplasm]

9360. KLMA 30158 mature GLER COPI formation Arf1p Gea1p Gea2p Rer1p Erd2p Cop1p Sec26p Sec27p Sec21p Ret2p Sec28p Ret3p
   2 H2O [cytoplasm] + 2 GTP [cytoplasm] + KLMA 30158 mature[Golgi] [Golgi] => 2 H+ [cytoplasm] + 2 phosphate [cytoplasm] + 2 GDP [cytoplasm] + KLMA 30158 mature COPI G1 [cytoplasm]

9361. KLMA 30158 mature GLER COPI uncoating and fission Rer1p Ret2p Cop1p Sec27p Sec21p Bet1p
   KLMA 30158 mature COPI G1 [cytoplasm] => KLMA_30158_mature [endoplasmic reticulum]

9362. KLMA_30158_mature_GLER3_final demand
   KLMA_30158_mature [endoplasmic reticulum] => KLMA_30158_folding [endoplasmic reticulum membrane]

9363. r_0426_complex_formation
   KLMA_30158_folding [endoplasmic reticulum membrane] => r 0426 complex [cytoplasm]

9364. KLMA_30164 Signal peptidase
   H2O [cytoplasm] + KLMA 30164 translocate 3 [cytoplasm] => KLMA_30164 [endoplasmic reticulum] + KLMA_30164_sp [endoplasmic reticulum]

9365. KLMA_30164_export sp to cytosol
   KLMA_30164_sp [endoplasmic reticulum] => KLMA 30164 sp [cytoplasm]

9366. KLMA 30164 GPI G6 M9 ERADM sec Sbh1p Sss1p Ssh1p Cdc48p Ubx2p Ufd1p Npl4p complex
   8 Ubiquitin for Transfer [cytoplasm] + KLMA_30164_GPI_G6_M9_misf_G5 [endoplasmic reticulum] => 8 Ubiquitin [cytoplasm] + KLMA 30164 GPI G6 M9 misf G6 [cytoplasm]

9367. KLMA 30164 GPI G6 M9 ERAD sec Dsk2p Rad23p Png1p Uba1p complex
   KLMA 30164 GPI G6 M9 misf G6 [cytoplasm] => 4 N-acetyl-alpha-D-glucosamine 1-phosphate [cytoplasm] + 14 D-mannose [endoplasmic reticulum] + KLMA 30164 misfolding [cytoplasm]

9368. KLMA 30164 GPI G6 M8 GNG G4 mature GLER COPI formation Arf1p Gea1p Gea2p Rer1p Erd2p Cop1p Sec26p Sec27p Sec21p Ret2p Sec28p Ret3p
   2 H2O [cytoplasm] + 2 GTP [cytoplasm] + KLMA 30164 GPI G6 M8 GNG G4 mature[Golgi] [Golgi] => 2 H+ [cytoplasm] + 2 phosphate [cytoplasm] + 2 GDP [cytoplasm] + KLMA 30164 GPI G6 M8 GNG G4 mature COPI G1 [cytoplasm]

9369. KLMA 30164 GPI G6 M8 GNG G4 mature GLER COPI uncoating and fission Rer1p Ret2p Cop1p Sec27p Sec21p Bet1p
   KLMA 30164 GPI G6 M8 GNG G4 mature COPI G1 [cytoplasm] => KLMA_30164_mature [endoplasmic reticulum]

9370. KLMA_30164_GPI_G6_M8_GNG_G4_mature_GLER3_final demand
   KLMA_30164_mature [endoplasmic reticulum] => KLMA_30164_folding [endoplasmic reticulum membrane]

9371. r_0916_complex_formation
   KLMA_30164_folding [endoplasmic reticulum membrane] => r 0916 complex [cytoplasm]

9372. KLMA_30194_Post_translation_PSTA_sec_BIP_NEFS_complex
   23 ATP [cytoplasm] + 23 H2O [cytoplasm] + KLMA 30194 translocate 3 [cytoplasm] => 23 H+ [cytoplasm] + 23 ADP [cytoplasm] + 23 phosphate [cytoplasm] + KLMA_30194 [endoplasmic reticulum]

9373. KLMA_30194_ERNG_NG_OSTC_complex ER N-glycosylation
   6 Glucose(3)Mannose(9)GlucoseNAc(2)-PP-dolichol [endoplasmic reticulum] + KLMA_30194 [endoplasmic reticulum] => 6 dolichyl phosphate[endoplasmic reticulum] + KLMA_30194_G3M9 [endoplasmic reticulum]

9374. KLMA_30194_M9_Survaliancecplx formation of misfoled protein_Yos9p_Hrd1p_Hrd3p
   8 Ubiquitin for Transfer [cytoplasm] + KLMA_30194_M9_misf_G5 [endoplasmic reticulum] => 8 Ubiquitin [cytoplasm] + KLMA 30194 M9 misf G6 [cytoplasm]

9375. KLMA 30194 M9 ERAD sec Dsk2p Rad23p Png1p Uba1p complex
   KLMA 30194 M9 misf G6 [cytoplasm] => 12 N-acetyl-alpha-D-glucosamine 1-phosphate [cytoplasm] + 42 D-mannose [endoplasmic reticulum] + KLMA 30194 misfolding [cytoplasm]

9376. KLMA 30194 M8 GNG G4 mature transportFromGolgiToOthercompartment
   KLMA 30194 M8 GNG G4 mature[Golgi] [Golgi] => KLMA_30194_folding[Golgi membrane] [Golgi membrane]

9377. r_0373_2_complex_formation
   KLMA_30194_folding[Golgi membrane] [Golgi membrane] => r 0373 2 complex [cytoplasm]

9378. r_0374_2_complex_formation
   KLMA_30194_folding[Golgi membrane] [Golgi membrane] => r 0374 2 complex [cytoplasm]

9379. Importing KLMA_30196 into m
   KLMA 30196 peptide [cytoplasm] => KLMA 30196 peptide [mitochondrion]

9380. export KLMA_30196 subunit from m
   KLMA 30196 subunit [mitochondrion] => KLMA 30196 subunit [cytoplasm]

9381. KLMA_30204 Signal peptidase
   H2O [cytoplasm] + KLMA 30204 translocate 3 [cytoplasm] => KLMA_30204 [endoplasmic reticulum] + KLMA_30204_sp [endoplasmic reticulum]

9382. KLMA_30204_ERNG_NG_OSTC_complex ER N-glycosylation
   Glucose(3)Mannose(9)GlucoseNAc(2)-PP-dolichol [endoplasmic reticulum] + KLMA_30204 [endoplasmic reticulum] => dolichyl phosphate[endoplasmic reticulum] + KLMA_30204_G3M9 [endoplasmic reticulum]

9383. KLMA_30204_export sp to cytosol
   KLMA_30204_sp [endoplasmic reticulum] => KLMA 30204 sp [cytoplasm]

9384. KLMA 30204 M9 ERADM sec Sbh1p Sss1p Ssh1p Cdc48p Ubx2p Ufd1p Npl4p complex
   8 Ubiquitin for Transfer [cytoplasm] + KLMA_30204_M9_misf_G5 [endoplasmic reticulum] => 8 Ubiquitin [cytoplasm] + KLMA 30204 M9 misf G6 [cytoplasm]

9385. KLMA 30204 M9 ERAD sec Dsk2p Rad23p Png1p Uba1p complex
   KLMA 30204 M9 misf G6 [cytoplasm] => 2 N-acetyl-alpha-D-glucosamine 1-phosphate [cytoplasm] + 7 D-mannose [endoplasmic reticulum] + KLMA 30204 misfolding [cytoplasm]

9386. KLMA 30204 M8 GNG G4 mature GLER COPI formation Arf1p Gea1p Gea2p Rer1p Erd2p Cop1p Sec26p Sec27p Sec21p Ret2p Sec28p Ret3p
   2 H2O [cytoplasm] + 2 GTP [cytoplasm] + KLMA 30204 M8 GNG G4 mature[Golgi] [Golgi] => 2 H+ [cytoplasm] + 2 phosphate [cytoplasm] + 2 GDP [cytoplasm] + KLMA 30204 M8 GNG G4 mature COPI G1 [cytoplasm]

9387. KLMA 30204 M8 GNG G4 mature GLER COPI uncoating and fission Rer1p Ret2p Cop1p Sec27p Sec21p Bet1p
   KLMA 30204 M8 GNG G4 mature COPI G1 [cytoplasm] => KLMA_30204_mature [endoplasmic reticulum]

9388. KLMA_30204_M8_GNG_G4_mature_GLER3_final demand
   KLMA_30204_mature [endoplasmic reticulum] => KLMA_30204_folding [endoplasmic reticulum membrane]

9389. r_0316_complex_formation
   KLMA_30204_folding [endoplasmic reticulum membrane] => r 0316 complex [cytoplasm]

9390. KLMA_30208_Post_translation_PSTA_sec_BIP_NEFS_complex
   3 ATP [cytoplasm] + 3 H2O [cytoplasm] + KLMA 30208 translocate 3 [cytoplasm] => 3 H+ [cytoplasm] + 3 ADP [cytoplasm] + 3 phosphate [cytoplasm] + KLMA_30208 [endoplasmic reticulum]

9391. KLMA_30208_Survaliancecplx formation of misfoled protein_Yos9p_Hrd1p_Hrd3p
   8 Ubiquitin for Transfer [cytoplasm] + KLMA_30208_misf_G5 [endoplasmic reticulum] => 8 Ubiquitin [cytoplasm] + KLMA 30208 misf G6 [cytoplasm]

9392. KLMA 30208 mature LDSV Arf1p Sec3p Sec5p Sec6p Sec8p Sec10p Sec15p Exo70p Exo84p Sec4p Chc1p Clc1p
   H2O [cytoplasm] + GTP [cytoplasm] + KLMA 30208 mature[Golgi] [Golgi] => H+ [cytoplasm] + phosphate [cytoplasm] + GDP [cytoplasm] + KLMA_30208_folding [cell envelope]

9393. r_1514_complex_formation
   KLMA_30208_folding [cell envelope] => r 1514 complex [cytoplasm]

9394. r_1521_complex_formation
   KLMA_30208_folding [cell envelope] => r 1521 complex [cytoplasm]

9395. r_1523_complex_formation
   KLMA_30208_folding [cell envelope] => r 1523 complex [cytoplasm]

9396. r_1525_complex_formation
   KLMA_30208_folding [cell envelope] => r 1525 complex [cytoplasm]

9397. r_1535_complex_formation
   KLMA_30208_folding [cell envelope] => r 1535 complex [cytoplasm]

9398. r_1539_complex_formation
   KLMA_30208_folding [cell envelope] => r 1539 complex [cytoplasm]

9399. r_1543_complex_formation
   KLMA_30208_folding [cell envelope] => r 1543 complex [cytoplasm]

9400. r_1546_complex_formation
   KLMA_30208_folding [cell envelope] => r 1546 complex [cytoplasm]

9401. r_1555_complex_formation
   KLMA_30208_folding [cell envelope] => r 1555 complex [cytoplasm]

9402. r_1572_complex_formation
   KLMA_30208_folding [cell envelope] => r 1572 complex [cytoplasm]

9403. r_1579_complex_formation
   KLMA_30208_folding [cell envelope] => r 1579 complex [cytoplasm]

9404. r_1583_complex_formation
   KLMA_30208_folding [cell envelope] => r 1583 complex [cytoplasm]

9405. r_1603_complex_formation
   KLMA_30208_folding [cell envelope] => r 1603 complex [cytoplasm]

9406. r_1609_complex_formation
   KLMA_30208_folding [cell envelope] => r 1609 complex [cytoplasm]

9407. r_1620_complex_formation
   KLMA_30208_folding [cell envelope] => r 1620 complex [cytoplasm]

9408. r_1629_complex_formation
   KLMA_30208_folding [cell envelope] => r 1629 complex [cytoplasm]

9409. r_1641_complex_formation
   KLMA_30208_folding [cell envelope] => r 1641 complex [cytoplasm]

9410. r_1648_complex_formation
   KLMA_30208_folding [cell envelope] => r 1648 complex [cytoplasm]

9411. r_1650_complex_formation
   KLMA_30208_folding [cell envelope] => r 1650 complex [cytoplasm]

9412. r_1655_complex_formation
   KLMA_30208_folding [cell envelope] => r 1655 complex [cytoplasm]

9413. r_1670_complex_formation
   KLMA_30208_folding [cell envelope] => r 1670 complex [cytoplasm]

9414. r_1679_complex_formation
   KLMA_30208_folding [cell envelope] => r 1679 complex [cytoplasm]

9415. r_1704_complex_formation
   KLMA_30208_folding [cell envelope] => r 1704 complex [cytoplasm]

9416. r_1711_complex_formation
   KLMA_30208_folding [cell envelope] => r 1711 complex [cytoplasm]

9417. KLMA_30221 Signal peptidase
   H2O [cytoplasm] + KLMA 30221 translocate 3 [cytoplasm] => KLMA_30221 [endoplasmic reticulum] + KLMA_30221_sp [endoplasmic reticulum]

9418. KLMA_30221_export sp to cytosol
   KLMA_30221_sp [endoplasmic reticulum] => KLMA 30221 sp [cytoplasm]

9419. KLMA_30221_ERADM_sec_Sbh1p_Sss1p_Ssh1p_Cdc48p_Ubx2p_Ufd1p_Npl4p_complex
   8 Ubiquitin for Transfer [cytoplasm] + KLMA_30221_misf_G5 [endoplasmic reticulum] => 8 Ubiquitin [cytoplasm] + KLMA 30221 misf G6 [cytoplasm]

9420. KLMA 30221 mature GLER COPI formation Arf1p Gea1p Gea2p Rer1p Erd2p Cop1p Sec26p Sec27p Sec21p Ret2p Sec28p Ret3p
   2 H2O [cytoplasm] + 2 GTP [cytoplasm] + KLMA 30221 mature[Golgi] [Golgi] => 2 H+ [cytoplasm] + 2 phosphate [cytoplasm] + 2 GDP [cytoplasm] + KLMA 30221 mature COPI G1 [cytoplasm]

9421. KLMA 30221 mature GLER COPI uncoating and fission Rer1p Ret2p Cop1p Sec27p Sec21p Bet1p
   KLMA 30221 mature COPI G1 [cytoplasm] => KLMA_30221_mature [endoplasmic reticulum]

9422. Importing KLMA_30224 into n
   KLMA 30224 peptide [cytoplasm] => KLMA 30224 peptide [nucleus]

9423. export KLMA_30224 subunit from n
   KLMA 30224 subunit [nucleus] => KLMA 30224 subunit [cytoplasm]

9424. KLMA_30233 Signal peptidase
   H2O [cytoplasm] + KLMA 30233 translocate 3 [cytoplasm] => KLMA_30233 [endoplasmic reticulum] + KLMA_30233_sp [endoplasmic reticulum]

Subsystem: Transport